AGORA2 Lactobacillus paracasei subsp paracasei Lpp74: Inositol phosphate metabolism
Organism: Lactobacillus paracasei subsp paracasei Lpp74
10 reactions and 11 genes.
Reactions are grouped by the subsystem they have in other AGORA2 strains.

reaction | equation | compartment | EC | gene rule | PMID
HMR_6568: ATP:1D-Myo-Inositol-1, 3, 4, 6-Tetrakisphosphate 5-Phosphotransferase | ATP + myo-inositol 1,3,4,6-tetrakisphosphate(8-) → ADP + H+ + myo-inositol 1,3,4,5,6-pentakisphosphate(10-) | cytoplasm | 2.7.1.140 | LPP74_RS14095 or WP_003569169.1 | -
MI1PP: Myo-Inositol 1-Phosphatase | H2O + 1D-myo-inositol 1-phosphate(2-) → myo-inositol + phosphate | cytoplasm | 3.1.3.25 | LPP74_RS03940 | -
INS2D: inositol 2 dehydrogenase | myo-inositol + NAD+ → 2-Inosose + H+ + NADH | cytoplasm | 1.1.1.18 | LPP74_RS12270 or WP_003568835.1 or WP_003562987.1 | -
2INSD: 2-Inosose dehydratase | 2-Inosose → D-2,3-Diketo 4-deoxy-epi-inositol + H2O | cytoplasm | 4.2.1.44 | LPP74_RS12265 | -
DKDID: D-2,3-Diketo 4-deoxy-epi-inositol dehydratase | D-2,3-Diketo 4-deoxy-epi-inositol + H2O → 2-deoxy-5-keto-D-gluconic acid + H+ | cytoplasm | 3.7.1 | LPP74_RS12280 | -
5DGCLURI: 5-deoxy-glucuronate isomerase (EC 5.3.1.-) | 5-Deoxy glucuronic acid ⇌ 2-deoxy-5-keto-D-gluconic acid | cytoplasm | 5.3.1.30 | WP_003573132.1 or LPP74_RS12290 | -
D5KGK: 2-Deoxy-5-Keto-D-gluconate kinase | ATP + 2-deoxy-5-keto-D-gluconic acid → ADP + 6-phosphonato-5-dehydro-2-deoxy-D-gluconate(3-) + H+ | cytoplasm | 2.7.1.92 | (WP_003573132.1 or LPP74_RS12290) and LPP74_RS12285 | -
DKDID2: D-2,3-Dikety 4-deoxy-epi-inisitol dehydratase | D-2,3-Diketo 4-deoxy-epi-inositol + H2O → 5-Deoxy glucuronic acid + H+ | cytoplasm | 3.7.1.22 | LPP74_RS12280 | -
MI3PP: Myo-Inositol 3-Phosphatase | H2O + 1D-myo-inositol 3-phosphate(2-) → myo-inositol + phosphate | cytoplasm | 3.1.3.25 | LPP74_RS03940 | -
MI4PP: Myo-Inositol 4-Phosphatase | H2O + 1D-myo-inositol 4-phosphate(2-) → myo-inositol + phosphate | cytoplasm | 3.1.3.25 | LPP74_RS03940 | -

Genes: LPP74_RS12265, WP_003573132.1, LPP74_RS12290, LPP74_RS12285, LPP74_RS12280, LPP74_RS14095, WP_003569169.1, LPP74_RS12270, WP_003568835.1, WP_003562987.1, LPP74_RS03940